Pathway: Nicotinate and nicotinamide metabolism - Sulfolobus sp. S-194
KEGG pathway sull00760
Organism: Sulfolobus sp. S-194 (Prokaryotes > Archaea > Thermoproteota > Sulfolobus)
Genes are placed on KEGG's reference pathway by orthology. The organism may not use every step.
Only part of this genome's gene assignments is listed here.
Class: Metabolism > Metabolism of cofactors and vitamins

## Reactions
- Iminoaspartate => Quinolinate. Quinolinate + 2 H2O + Orthophosphate <=> Iminoaspartate + Glycerone phosphate (R04292, EC 2.5.1.72). Catalysed by quinolinate synthase: nadA (EWF20_08150).
- Nicotinate D-ribonucleotide <=> Deamino-NAD+. ATP + Nicotinate D-ribonucleotide <=> Diphosphate + Deamino-NAD+ (R03005, EC 2.7.7.1). Catalysed by nicotinamide-nucleotide adenylyltransferase: EWF20_02515.
- Nicotinamide D-ribonucleotide <=> NAD+. ATP + Nicotinamide D-ribonucleotide <=> Diphosphate + NAD+ (R00137, EC 2.7.7.1). Catalysed by nicotinamide-nucleotide adenylyltransferase: EWF20_02515.
